Pathway: Biosynthesis of secondary metabolites - Chenopodium album (lamb's quarters) (part 2 of 3)
KEGG pathway calb01110
Organism: Chenopodium album (lamb's quarters)
Genes are placed on KEGG's reference pathway by orthology. The organism may not use every step.
Only part of this genome's gene assignments is listed here.

Further reactions
- Acetate <=> Acetyl-CoA. ATP + Acetate + CoA <=> AMP + Diphosphate + Acetyl-CoA (R00235, EC 6.2.1.1). Catalysed by acetyl-CoA synthetase: LOC145562451 (145562451), LOC145601055 (145601055), LOC145643023 (145643023); acetate/butyrate---CoA ligase: LOC145562854 (145562854), LOC145606793 (145606793), LOC145631433 (145631433).
- cis-beta-D-Glucosyl-2-hydroxycinnamate <=> cis-2-Hydroxycinnamate. cis-beta-D-Glucosyl-2-hydroxycinnamate + H2O <=> cis-2-Hydroxycinnamate + D-Glucose (R04998, EC 3.2.1.21). Catalysed by beta-glucosidase: LOC145574155 (145574155), LOC145576825 (145576825), LOC145578917 (145578917), LOC145603704 (145603704), LOC145612062 (145612062), LOC145627277 (145627277), LOC145628400 (145628400), LOC145635855 (145635855).
- Cinnamoyl-CoA <=> p-Coumaroyl-CoA. Cinnamoyl-CoA + [Reduced NADPH---hemoprotein reductase] + Oxygen <=> p-Coumaroyl-CoA + [Oxidized NADPH---hemoprotein reductase] + H2O (R08815, EC 1.14.14.91). Catalysed by trans-cinnamate 4-monooxygenase: LOC145569953, LOC145593138, LOC145595075, LOC145616359, LOC145624474.
- Caffeoyl-CoA <=> Eriodictyol chalcone. Caffeoyl-CoA + 3 Malonyl-CoA <=> Eriodictyol chalcone + 4 CoA + 3 CO2 (R07988, EC 2.3.1.74). Catalysed by chalcone synthase: LOC145555663, LOC145559351, LOC145559352, LOC145563956, LOC145563957, LOC145564048, LOC145565230, LOC145565343, LOC145566294, LOC145576101, LOC145576297, LOC145576397, LOC145581471, LOC145584718, LOC145585604, LOC145587337, LOC145587342, LOC145595644, LOC145600145, LOC145600687, LOC145600854, LOC145600948, LOC145601490, LOC145602340, LOC145603147, LOC145613420, LOC145620694, LOC145620792, LOC145628577, LOC145634709, LOC145638456, LOC145642878.
- 3-Hexenal <=> 3-Hexenol. 3-Hexenal + NADH + H+ <=> 3-Hexenol + NAD+ (R10783, EC 1.1.1.1). Catalysed by alcohol dehydrogenase class-P: LOC145570331 (145570331), LOC145579083 (145579083), LOC145586447 (145586447), LOC145611150 (145611150), LOC145614292 (145614292), LOC145618541 (145618541), LOC145624190 (145624190), LOC145636019 (145636019), LOC145639178 (145639178).
- L-Cysteine + Hydrogen cyanide <=> 3-Cyano-L-alanine. L-Cysteine + Hydrogen cyanide <=> Hydrogen sulfide + 3-Cyano-L-alanine (R03524, EC 4.4.1.9). Catalysed by L-3-cyanoalanine synthase/ cysteine synthase: LOC145586808, LOC145613150, LOC145639587.
- 3-Cyano-L-alanine <=> L-Aspartate. 3-Cyano-L-alanine + 2 H2O <=> L-Aspartate + Ammonia (R00486, EC 3.5.5.4). Catalysed by beta-cyano-L-alanine hydratase/nitrilase: LOC145570131 (145570131), LOC145618093 (145618093), LOC145624723 (145624723).
- L-Aspartate <=> Oxaloacetate. L-Aspartate + 2-Oxoglutarate <=> Oxaloacetate + L-Glutamate (R00355, EC 2.6.1.1). Catalysed by aspartate aminotransferase, mitochondrial: LOC145559873, LOC145587803, LOC145620798.
- Pyruvate <=> Phosphoenolpyruvate. ATP + Pyruvate <=> ADP + Phosphoenolpyruvate (R00200, EC 2.7.1.40). Catalysed by pyruvate kinase: LOC145558154 (145558154), LOC145564378 (145564378), LOC145567152 (145567152), LOC145567893 (145567893), LOC145582462 (145582462), LOC145589304 (145589304), LOC145593846 (145593846), LOC145597866 (145597866), LOC145599370 (145599370), LOC145603589 (145603589), LOC145604153 (145604153), LOC145606693 (145606693), LOC145607928 (145607928), LOC145608570 (145608570), LOC145616593 (145616593), LOC145621545 (145621545), LOC145623820 (145623820), LOC145629135 (145629135), LOC145631575 (145631575), LOC145632316 (145632316).
- Pyruvate <=> Acetyl-CoA. Pyruvate + CoA + NAD+ <=> Acetyl-CoA + CO2 + NADH + H+ (R00209, EC 1.2.1.104). Catalysed by pyruvate dehydrogenase E1 component subunit beta: LOC145567414 (145567414), LOC145581589 (145581589), LOC145585079 (145585079), LOC145597733 (145597733), LOC145600381 (145600381), LOC145601526 (145601526), LOC145611274 (145611274), LOC145613511 (145613511), LOC145629261 (145629261), LOC145636096 (145636096), LOC145636097 (145636097); dihydrolipoyl dehydrogenase: LOC145564534, LOC145582990, LOC145606847, LOC145629983, LOC145631963.
- Caffeate <=> Ferulate. S-Adenosyl-L-methionine + Caffeate <=> S-Adenosyl-L-homocysteine + Ferulate (R03366, EC 2.1.1.68). Catalysed by caffeic acid 3-O-methyltransferase / acetylserotonin O-methyltransferase / flavone 3'-O-methyltransferase: LOC145565504, LOC145567481, LOC145572286, LOC145585833, LOC145597769, LOC145598414, LOC145607443, LOC145608826, LOC145608847, LOC145608950, LOC145614144, LOC145618263, LOC145620995, LOC145630057, LOC145630206, LOC145630268, LOC145631677, LOC145639706.
- 5-Hydroxyferuloyl-CoA <=> 5-Hydroxyconiferaldehyde. 5-Hydroxyferuloyl-CoA + NADPH + H+ <=> 5-Hydroxyconiferaldehyde + CoA + NADP+ (R06569, EC 1.2.1.44). Catalysed by cinnamoyl-CoA reductase: LOC145559234, LOC145575894, LOC145590169, LOC145619564, LOC145626270, LOC145628458.
- 5-Hydroxyconiferyl alcohol <=> Sinapyl alcohol. 5-Hydroxyconiferyl alcohol + S-Adenosyl-L-methionine <=> Sinapyl alcohol + S-Adenosyl-L-homocysteine (R06577, EC 2.1.1.68). Catalysed by caffeic acid 3-O-methyltransferase / acetylserotonin O-methyltransferase / flavone 3'-O-methyltransferase: LOC145565504, LOC145567481, LOC145572286, LOC145585833, LOC145597769, LOC145598414, LOC145607443, LOC145608826, LOC145608847, LOC145608950, LOC145614144, LOC145618263, LOC145620995, LOC145630057, LOC145630206, LOC145630268, LOC145631677, LOC145639706.
- Sinapyl alcohol <=> Syringyl lignin (R03919, EC 1.11.1.7). Catalysed by peroxidase: LOC145556053 (145556053), LOC145556753 (145556753), LOC145556754 (145556754), LOC145556756 (145556756), LOC145556758 (145556758), LOC145556759 (145556759), LOC145556760 (145556760), LOC145556761 (145556761), LOC145558566 (145558566), LOC145558567 (145558567), LOC145558568 (145558568), LOC145559553 (145559553), LOC145559554 (145559554), LOC145559871 (145559871), LOC145560984 (145560984), LOC145561153 (145561153), LOC145561807 (145561807), LOC145561809 (145561809), LOC145561878 (145561878), LOC145561992 (145561992), LOC145561993 (145561993), LOC145562595 (145562595), LOC145562599 (145562599), LOC145562644 (145562644), LOC145562645 (145562645), LOC145562654 (145562654), LOC145562992 (145562992), LOC145562993 (145562993), LOC145563009 (145563009), LOC145563331 (145563331), LOC145563332 (145563332), LOC145563445 (145563445), LOC145563597 (145563597), LOC145563604 (145563604), LOC145563661 (145563661), LOC145564094 (145564094), LOC145564106 (145564106), LOC145564252 (145564252), LOC145564253 (145564253), LOC145564473 (145564473), LOC145565487 (145565487), LOC145565695 (145565695), LOC145566606 (145566606), LOC145567570 (145567570), LOC145567881 (145567881), LOC145568878 (145568878), LOC145570509 (145570509), LOC145570762 (145570762), LOC145571365 (145571365), LOC145571366 (145571366), LOC145571367 (145571367), LOC145571371 (145571371), LOC145571372 (145571372), LOC145571373 (145571373), LOC145571468 (145571468), LOC145571491 (145571491), LOC145571492 (145571492), LOC145571493 (145571493), LOC145571494 (145571494), LOC145571496 (145571496), LOC145571497 (145571497), LOC145571498 (145571498), LOC145571511 (145571511), LOC145571513 (145571513), LOC145572202 (145572202), LOC145572241 (145572241), LOC145572635 (145572635), LOC145572636 (145572636), LOC145572637 (145572637), LOC145572639 (145572639), LOC145572744 (145572744), LOC145574338 (145574338), LOC145574340 (145574340), LOC145575613 (145575613), LOC145575615 (145575615), LOC145575616 (145575616), LOC145575838 (145575838), LOC145576129 (145576129), LOC145576757 (145576757), LOC145578324 (145578324), LOC145578352 (145578352), LOC145579358 (145579358), LOC145579463 (145579463), LOC145579559 (145579559), LOC145579586 (145579586), LOC145579805 (145579805), LOC145580303 (145580303), LOC145581859 (145581859), LOC145584570 (145584570), LOC145584590 (145584590), LOC145584601 (145584601), LOC145584640 (145584640), LOC145585488 (145585488), LOC145586001 (145586001), LOC145587550 (145587550), LOC145587802 (145587802), LOC145589586 (145589586), LOC145589587 (145589587), LOC145591125 (145591125), LOC145591490 (145591490), LOC145592606 (145592606), LOC145592607 (145592607), LOC145592608 (145592608), LOC145592610 (145592610), LOC145592612 (145592612), LOC145592613 (145592613), LOC145593722 (145593722), LOC145593723 (145593723), LOC145593747 (145593747), LOC145593776 (145593776), LOC145593806 (145593806), LOC145594490 (145594490), LOC145594500 (145594500), LOC145594576 (145594576), LOC145594610 (145594610), LOC145596843 (145596843), LOC145599023 (145599023), LOC145599242 (145599242), LOC145599347 (145599347), LOC145600118 (145600118), LOC145600119 (145600119), LOC145600156 (145600156), LOC145600869 (145600869), LOC145600972 (145600972), LOC145601010 (145601010), LOC145601243 (145601243), LOC145601488 (145601488), LOC145601558 (145601558), LOC145601671 (145601671), LOC145602803 (145602803), LOC145602845 (145602845), LOC145602965 (145602965), LOC145603055 (145603055), LOC145603102 (145603102), LOC145603433 (145603433), LOC145604241 (145604241), LOC145604244 (145604244), LOC145604245 (145604245), LOC145605916 (145605916), LOC145606008 (145606008), LOC145606087 (145606087), LOC145606107 (145606107), LOC145606589 (145606589), LOC145606630 (145606630), LOC145607625 (145607625), LOC145608043 (145608043), LOC145608393 (145608393), LOC145608619 (145608619), LOC145608818 (145608818), LOC145609146 (145609146), LOC145609302 (145609302), LOC145609540 (145609540), LOC145609572 (145609572), LOC145610150 (145610150), LOC145610252 (145610252), LOC145610256 (145610256), LOC145610342 (145610342), LOC145610917 (145610917), LOC145610954 (145610954), LOC145612200 (145612200), LOC145612212 (145612212), LOC145612233 (145612233), LOC145612343 (145612343), LOC145612612 (145612612), LOC145612706 (145612706), LOC145613788 (145613788), LOC145613994 (145613994), LOC145614942 (145614942), LOC145616114 (145616114), LOC145616116 (145616116), LOC145616315 (145616315), LOC145616378 (145616378), LOC145617129 (145617129), LOC145617130 (145617130), LOC145617131 (145617131), LOC145617132 (145617132), LOC145617344 (145617344), LOC145617379 (145617379), LOC145617618 (145617618), LOC145617964 (145617964), LOC145618171 (145618171), LOC145618271 (145618271), LOC145618345 (145618345), LOC145618532 (145618532), LOC145618545 (145618545), LOC145618550 (145618550), LOC145618569 (145618569), LOC145618575 (145618575), LOC145618626 (145618626), LOC145618666 (145618666), LOC145619080 (145619080), LOC145619155 (145619155), LOC145619295 (145619295), LOC145619351 (145619351), LOC145619487 (145619487), LOC145619496 (145619496), LOC145619497 (145619497), LOC145619507 (145619507), LOC145619514 (145619514), LOC145619522 (145619522), LOC145619544 (145619544), LOC145619559 (145619559), LOC145619618 (145619618), LOC145619633 (145619633), LOC145621212 (145621212), LOC145621243 (145621243), LOC145622378 (145622378), LOC145622409 (145622409), LOC145622425 (145622425), LOC145623695 (145623695), LOC145623923 (145623923), LOC145624022 (145624022), LOC145624023 (145624023), LOC145624092 (145624092), LOC145624992 (145624992), LOC145625447 (145625447), LOC145625503 (145625503), LOC145626231 (145626231), LOC145626381 (145626381), LOC145626404 (145626404), LOC145626406 (145626406), LOC145626474 (145626474), LOC145627199 (145627199), LOC145627200 (145627200), LOC145628086 (145628086), LOC145629939 (145629939), LOC145630024 (145630024), LOC145630210 (145630210), LOC145630211 (145630211), LOC145630212 (145630212), LOC145630213 (145630213), LOC145630214 (145630214), LOC145630413 (145630413), LOC145631265 (145631265), LOC145635162 (145635162), LOC145635273 (145635273), LOC145635352 (145635352), LOC145635358 (145635358), LOC145635411 (145635411), LOC145635652 (145635652), LOC145636434 (145636434), LOC145638327 (145638327), LOC145641507 (145641507), LOC145642023 (145642023); peroxiredoxin 6: LOC145581957 (145581957), LOC145608769 (145608769), LOC145630494 (145630494).
- 5-Hydroxyferuloyl-CoA <=> Sinapoyl-CoA. 5-Hydroxyferuloyl-CoA + S-Adenosyl-L-methionine <=> Sinapoyl-CoA + S-Adenosyl-L-homocysteine (R06578, EC 2.1.1.104). Catalysed by caffeoyl-CoA O-methyltransferase: LOC145558972, LOC145589943, LOC145601052, LOC145619229.
- 5-Hydroxyferulic acid <=> Sinapate. S-Adenosyl-L-methionine + 5-Hydroxyferulic acid <=> S-Adenosyl-L-homocysteine + Sinapate (R02379, EC 2.1.1.68). Catalysed by caffeic acid 3-O-methyltransferase / acetylserotonin O-methyltransferase / flavone 3'-O-methyltransferase: LOC145565504, LOC145567481, LOC145572286, LOC145585833, LOC145597769, LOC145598414, LOC145607443, LOC145608826, LOC145608847, LOC145608950, LOC145614144, LOC145618263, LOC145620995, LOC145630057, LOC145630206, LOC145630268, LOC145631677, LOC145639706.
- Dopamine <=> 3,4-Dihydroxyphenylacetaldehyde. Dopamine + H2O + Oxygen <=> 3,4-Dihydroxyphenylacetaldehyde + Ammonia + Hydrogen peroxide (R04300, EC 1.4.3.21). Catalysed by primary-amine oxidase: LOC145558581 (145558581), LOC145567011 (145567011), LOC145567482 (145567482), LOC145567511 (145567511), LOC145569479 (145569479), LOC145582041 (145582041), LOC145582795 (145582795), LOC145594714 (145594714), LOC145596582 (145596582), LOC145599080 (145599080), LOC145601838 (145601838), LOC145609163 (145609163), LOC145620513 (145620513), LOC145630591 (145630591), LOC145641138 (145641138).
- L-Tyrosine <=> 3-(4-Hydroxyphenyl)pyruvate. L-Tyrosine + 2-Oxoglutarate <=> 3-(4-Hydroxyphenyl)pyruvate + L-Glutamate (R00734, EC 2.6.1.1, 2.6.1.9). Catalysed by histidinol-phosphate aminotransferase: LOC145585879, LOC145614631, LOC145638690; aspartate aminotransferase, mitochondrial: LOC145559873, LOC145587803, LOC145620798.
- Caffeic aldehyde <=> Caffeoyl-CoA. Caffeic aldehyde + CoA + NADP+ <=> Caffeoyl-CoA + NADPH + H+ (R01941, EC 1.2.1.44). Catalysed by cinnamoyl-CoA reductase: LOC145559234, LOC145575894, LOC145590169, LOC145619564, LOC145626270, LOC145628458.
- Caffeyl alcohol <=> Coniferyl alcohol. Caffeyl alcohol + S-Adenosyl-L-methionine <=> Coniferyl alcohol + S-Adenosyl-L-homocysteine (R06575, EC 2.1.1.68). Catalysed by caffeic acid 3-O-methyltransferase / acetylserotonin O-methyltransferase / flavone 3'-O-methyltransferase: LOC145565504, LOC145567481, LOC145572286, LOC145585833, LOC145597769, LOC145598414, LOC145607443, LOC145608826, LOC145608847, LOC145608950, LOC145614144, LOC145618263, LOC145620995, LOC145630057, LOC145630206, LOC145630268, LOC145631677, LOC145639706.
- Coniferyl alcohol <=> Guaiacyl lignin (R02596, EC 1.11.1.7). Catalysed by peroxidase: LOC145556053, LOC145556753, LOC145556754, LOC145556756, LOC145556758, LOC145556759, LOC145556760, LOC145556761, LOC145558566, LOC145558567, LOC145558568, LOC145559553, LOC145559554, LOC145559871, LOC145560984, LOC145561153, LOC145561807, LOC145561809, LOC145561878, LOC145561992, LOC145561993, LOC145562595, LOC145562599, LOC145562644, LOC145562645, LOC145562654, LOC145562992, LOC145562993, LOC145563009, LOC145563331, LOC145563332, LOC145563445, LOC145563597, LOC145563604, LOC145563661, LOC145564094, LOC145564106, LOC145564252, LOC145564253, LOC145564473, LOC145565487, LOC145565695, LOC145566606, LOC145567570, LOC145567881, LOC145568878, LOC145570509, LOC145570762, LOC145571365, LOC145571366, LOC145571367, LOC145571371, LOC145571372, LOC145571373, LOC145571468, LOC145571491, LOC145571492, LOC145571493, LOC145571494, LOC145571496, LOC145571497, LOC145571498, LOC145571511, LOC145571513, LOC145572202, LOC145572241, LOC145572635, LOC145572636, LOC145572637, LOC145572639, LOC145572744, LOC145574338, LOC145574340, LOC145575613, LOC145575615, LOC145575616, LOC145575838, LOC145576129, LOC145576757, LOC145578324, LOC145578352, LOC145579358, LOC145579463, LOC145579559, LOC145579586, LOC145579805, LOC145580303, LOC145581859, LOC145584570, LOC145584590, LOC145584601, LOC145584640, LOC145585488, LOC145586001, LOC145587550, LOC145587802, LOC145589586, LOC145589587, LOC145591125, LOC145591490, LOC145592606, LOC145592607, LOC145592608, LOC145592610, LOC145592612, LOC145592613, LOC145593722, LOC145593723, LOC145593747, LOC145593776, LOC145593806, LOC145594490, LOC145594500, LOC145594576, LOC145594610, LOC145596843, LOC145599023, LOC145599242, LOC145599347, LOC145600118, LOC145600119, LOC145600156, LOC145600869, LOC145600972, LOC145601010, LOC145601243, LOC145601488, LOC145601558, LOC145601671, LOC145602803, LOC145602845, LOC145602965, LOC145603055, LOC145603102, LOC145603433, LOC145604241, LOC145604244, LOC145604245, LOC145605916, LOC145606008, LOC145606087, LOC145606107, LOC145606589, LOC145606630, LOC145607625, LOC145608043, LOC145608393, LOC145608619, LOC145608818, LOC145609146, LOC145609302, LOC145609540, LOC145609572, LOC145610150, LOC145610252, LOC145610256, LOC145610342, LOC145610917, LOC145610954, LOC145612200, LOC145612212, LOC145612233, LOC145612343, LOC145612612, LOC145612706, LOC145613788, LOC145613994, LOC145614942, LOC145616114, LOC145616116, LOC145616315, LOC145616378, LOC145617129, LOC145617130, LOC145617131, LOC145617132, LOC145617344, LOC145617379, LOC145617618, LOC145617964, LOC145618171, LOC145618271, LOC145618345, LOC145618532, LOC145618545, LOC145618550, LOC145618569, LOC145618575, LOC145618626, LOC145618666, LOC145619080, LOC145619155, LOC145619295, LOC145619351, LOC145619487, LOC145619496, LOC145619497, LOC145619507, LOC145619514, LOC145619522, LOC145619544, LOC145619559, LOC145619618, LOC145619633, LOC145621212, LOC145621243, LOC145622378, LOC145622409, LOC145622425, LOC145623695, LOC145623923, LOC145624022, LOC145624023, LOC145624092, LOC145624992, LOC145625447, LOC145625503, LOC145626231, LOC145626381, LOC145626404, LOC145626406, LOC145626474, LOC145627199, LOC145627200, LOC145628086, LOC145629939, LOC145630024, LOC145630210, LOC145630211, LOC145630212, LOC145630213, LOC145630214, LOC145630413, LOC145631265, LOC145635162, LOC145635273, LOC145635352, LOC145635358, LOC145635411, LOC145635652, LOC145636434, LOC145638327, LOC145641507, LOC145642023; peroxiredoxin 6: LOC145581957, LOC145608769, LOC145630494.
- Caffeic aldehyde <=> Coniferyl aldehyde. Caffeic aldehyde + S-Adenosyl-L-methionine <=> Coniferyl aldehyde + S-Adenosyl-L-homocysteine (R06574, EC 2.1.1.68). Catalysed by caffeic acid 3-O-methyltransferase / acetylserotonin O-methyltransferase / flavone 3'-O-methyltransferase: LOC145565504, LOC145567481, LOC145572286, LOC145585833, LOC145597769, LOC145598414, LOC145607443, LOC145608826, LOC145608847, LOC145608950, LOC145614144, LOC145618263, LOC145620995, LOC145630057, LOC145630206, LOC145630268, LOC145631677, LOC145639706.
- 4-Coumaryl alcohol <=> p-Hydroxyphenyl lignin (R04007, EC 1.11.1.7). Catalysed by peroxidase: LOC145556053, LOC145556753, LOC145556754, LOC145556756, LOC145556758, LOC145556759, LOC145556760, LOC145556761, LOC145558566, LOC145558567, LOC145558568, LOC145559553, LOC145559554, LOC145559871, LOC145560984, LOC145561153, LOC145561807, LOC145561809, LOC145561878, LOC145561992, LOC145561993, LOC145562595, LOC145562599, LOC145562644, LOC145562645, LOC145562654, LOC145562992, LOC145562993, LOC145563009, LOC145563331, LOC145563332, LOC145563445, LOC145563597, LOC145563604, LOC145563661, LOC145564094, LOC145564106, LOC145564252, LOC145564253, LOC145564473, LOC145565487, LOC145565695, LOC145566606, LOC145567570, LOC145567881, LOC145568878, LOC145570509, LOC145570762, LOC145571365, LOC145571366, LOC145571367, LOC145571371, LOC145571372, LOC145571373, LOC145571468, LOC145571491, LOC145571492, LOC145571493, LOC145571494, LOC145571496, LOC145571497, LOC145571498, LOC145571511, LOC145571513, LOC145572202, LOC145572241, LOC145572635, LOC145572636, LOC145572637, LOC145572639, LOC145572744, LOC145574338, LOC145574340, LOC145575613, LOC145575615, LOC145575616, LOC145575838, LOC145576129, LOC145576757, LOC145578324, LOC145578352, LOC145579358, LOC145579463, LOC145579559, LOC145579586, LOC145579805, LOC145580303, LOC145581859, LOC145584570, LOC145584590, LOC145584601, LOC145584640, LOC145585488, LOC145586001, LOC145587550, LOC145587802, LOC145589586, LOC145589587, LOC145591125, LOC145591490, LOC145592606, LOC145592607, LOC145592608, LOC145592610, LOC145592612, LOC145592613, LOC145593722, LOC145593723, LOC145593747, LOC145593776, LOC145593806, LOC145594490, LOC145594500, LOC145594576, LOC145594610, LOC145596843, LOC145599023, LOC145599242, LOC145599347, LOC145600118, LOC145600119, LOC145600156, LOC145600869, LOC145600972, LOC145601010, LOC145601243, LOC145601488, LOC145601558, LOC145601671, LOC145602803, LOC145602845, LOC145602965, LOC145603055, LOC145603102, LOC145603433, LOC145604241, LOC145604244, LOC145604245, LOC145605916, LOC145606008, LOC145606087, LOC145606107, LOC145606589, LOC145606630, LOC145607625, LOC145608043, LOC145608393, LOC145608619, LOC145608818, LOC145609146, LOC145609302, LOC145609540, LOC145609572, LOC145610150, LOC145610252, LOC145610256, LOC145610342, LOC145610917, LOC145610954, LOC145612200, LOC145612212, LOC145612233, LOC145612343, LOC145612612, LOC145612706, LOC145613788, LOC145613994, LOC145614942, LOC145616114, LOC145616116, LOC145616315, LOC145616378, LOC145617129, LOC145617130, LOC145617131, LOC145617132, LOC145617344, LOC145617379, LOC145617618, LOC145617964, LOC145618171, LOC145618271, LOC145618345, LOC145618532, LOC145618545, LOC145618550, LOC145618569, LOC145618575, LOC145618626, LOC145618666, LOC145619080, LOC145619155, LOC145619295, LOC145619351, LOC145619487, LOC145619496, LOC145619497, LOC145619507, LOC145619514, LOC145619522, LOC145619544, LOC145619559, LOC145619618, LOC145619633, LOC145621212, LOC145621243, LOC145622378, LOC145622409, LOC145622425, LOC145623695, LOC145623923, LOC145624022, LOC145624023, LOC145624092, LOC145624992, LOC145625447, LOC145625503, LOC145626231, LOC145626381, LOC145626404, LOC145626406, LOC145626474, LOC145627199, LOC145627200, LOC145628086, LOC145629939, LOC145630024, LOC145630210, LOC145630211, LOC145630212, LOC145630213, LOC145630214, LOC145630413, LOC145631265, LOC145635162, LOC145635273, LOC145635352, LOC145635358, LOC145635411, LOC145635652, LOC145636434, LOC145638327, LOC145641507, LOC145642023; peroxiredoxin 6: LOC145581957, LOC145608769, LOC145630494.
- Sinapoyl aldehyde <=> Sinapoyl-CoA. Sinapoyl aldehyde + CoA + NADP+ <=> Sinapoyl-CoA + NADPH + H+ (R02220, EC 1.2.1.44). Catalysed by cinnamoyl-CoA reductase: LOC145559234, LOC145575894, LOC145590169, LOC145619564, LOC145626270, LOC145628458.
- Geranylgeranyl diphosphate <=> Phytyl diphosphate. Geranylgeranyl diphosphate + 3 H+ + 3 NADPH <=> Phytyl diphosphate + 3 NADP+ (R02063, EC 1.3.1.83). Catalysed by geranylgeranyl diphosphate/geranylgeranyl-bacteriochlorophyllide a reductase: LOC145567311 (145567311), LOC145596568 (145596568), LOC145601696 (145601696).
- all-trans-Neurosporene <=> beta-Zeacarotene (R04801, EC 5.5.1.19). Catalysed by lycopene beta-cyclase: LOC145583274, LOC145607975, LOC145632302.
- N6-(Delta2-Isopentenyl)-adenine <=> Adenine. N6-(Delta2-Isopentenyl)-adenine + H2O + Acceptor <=> Adenine + 3-Methyl-2-butenal + Reduced acceptor (R05708, EC 1.5.99.12). Catalysed by cytokinin dehydrogenase: LOC145555775 (145555775), LOC145578901 (145578901), LOC145582415 (145582415), LOC145584621 (145584621), LOC145586613 (145586613), LOC145588671 (145588671), LOC145591474 (145591474), LOC145595481 (145595481), LOC145595935 (145595935), LOC145603866 (145603866), LOC145607795 (145607795), LOC145611886 (145611886), LOC145613450 (145613450), LOC145620935 (145620935), LOC145631039 (145631039), LOC145634580 (145634580), LOC145639387 (145639387), LOC145642037 (145642037).
- Menaquinone <=> Menaquinol. Menaquinone + H+ + NADH <=> Menaquinol + NAD+ (R02964, EC 1.6.5.2). Catalysed by NAD(P)H dehydrogenase (quinone): LOC145559418 (145559418), LOC145563491 (145563491), LOC145571668 (145571668), LOC145576818 (145576818), LOC145577467 (145577467), LOC145601126 (145601126), LOC145604780 (145604780), LOC145610209 (145610209), LOC145617736 (145617736), LOC145620771 (145620771), LOC145629324 (145629324), LOC145636349 (145636349).
- Phylloquinol <=> Phylloquinone. Phylloquinone + NADH + H+ <=> Phylloquinol + NAD+ (R03816, EC 1.6.5.2). Catalysed by NAD(P)H dehydrogenase (quinone): LOC145559418, LOC145563491, LOC145571668, LOC145576818, LOC145577467, LOC145601126, LOC145604780, LOC145610209, LOC145617736, LOC145620771, LOC145629324, LOC145636349.
- L-Glutamate <=> 2-Oxoglutarate. 2 L-Glutamate + NAD+ <=> L-Glutamine + 2-Oxoglutarate + NADH + H+ (R00093, EC 1.4.1.14). Catalysed by glutamate synthase (NADH): LOC145562710 (145562710), LOC145606593 (145606593), LOC145631608 (145631608).
- 2-Oxoglutarate <=> Succinyl-CoA. 2-Oxoglutarate + CoA + NAD+ <=> Succinyl-CoA + CO2 + NADH + H+ (R08549, EC 1.2.1.105). Catalysed by 2-oxoglutarate dehydrogenase E1 component: LOC145558834 (145558834), LOC145560404 (145560404), LOC145562128 (145562128), LOC145589841 (145589841), LOC145600926 (145600926), LOC145619141 (145619141); dihydrolipoyl dehydrogenase: LOC145564534, LOC145582990, LOC145606847, LOC145629983, LOC145631963.
- L-Glutamate <=> L-Glutamyl 5-phosphate. ATP + L-Glutamate <=> ADP + L-Glutamyl 5-phosphate (R00239, EC 2.7.2.11). Catalysed by delta-1-pyrroline-5-carboxylate synthetase: LOC145591192 (145591192), LOC145595104 (145595104).
- N-Acetyl-L-glutamate <=> N-Acetyl-L-glutamate 5-phosphate. ATP + N-Acetyl-L-glutamate <=> ADP + N-Acetyl-L-glutamate 5-phosphate (R02649, EC 2.7.2.8). Catalysed by acetylglutamate kinase: LOC145586780 (145586780).
- Uroporphyrinogen I <=> Coproporphyrinogen I. Uroporphyrinogen I <=> Coproporphyrinogen I + 4 CO2 (R04972, EC 4.1.1.37). Catalysed by uroporphyrinogen decarboxylase: LOC145591123, LOC145594905, LOC145642454.
- 3-Phospho-D-glycerate <=> 3-Phosphonooxypyruvate. 3-Phospho-D-glycerate + NAD+ <=> 3-Phosphonooxypyruvate + NADH + H+ (R01513, EC 1.1.1.95). Catalysed by D-3-phosphoglycerate dehydrogenase / 2-oxoglutarate reductase: LOC145589920 (145589920).
- L-Serine <=> Pyruvate. L-Serine <=> Pyruvate + Ammonia (R00220, EC 4.3.1.19). Catalysed by threonine dehydratase: LOC145570524 (145570524), LOC145618640 (145618640), LOC145623834 (145623834).
- L-Serine <=> O-Phospho-L-serine. O-Phospho-L-serine + H2O <=> L-Serine + Orthophosphate (R00582, EC 3.1.3.3). Catalysed by phosphoserine phosphatase: LOC145568508 (145568508), LOC145597965 (145597965), LOC145601165 (145601165), LOC145601198 (145601198), LOC145601214 (145601214).
- L-Cystathionine <=> L-Homocysteine. L-Cystathionine + H2O <=> L-Homocysteine + Ammonia + Pyruvate (R01286, EC 4.4.1.13). Catalysed by cysteine-S-conjugate beta-lyase: LOC145583276 (145583276), LOC145607740 (145607740), LOC145632313 (145632313).
- L-Homocysteine <=> L-Methionine. 5-Methyltetrahydropteroyltri-L-glutamate + L-Homocysteine <=> Tetrahydropteroyltri-L-glutamate + L-Methionine (R04405, EC 2.1.1.14). Catalysed by 5-methyltetrahydropteroyltriglutamate--homocysteine methyltransferase: LOC145567548 (145567548), LOC145570109 (145570109), LOC145597247 (145597247), LOC145597569 (145597569), LOC145618561 (145618561), LOC145624684 (145624684).
- L-Homocysteine <=> L-Methionine. S-Methyl-L-methionine + L-Homocysteine <=> 2 L-Methionine (R11063, EC 2.1.1.10). Catalysed by homocysteine S-methyltransferase: LOC145563705 (145563705), LOC145568224 (145568224), LOC145597599 (145597599), LOC145601914 (145601914), LOC145603996 (145603996), LOC145604450 (145604450).
- 2-Phospho-D-glycerate <=> 3-Phospho-D-glycerate (R01518, EC 5.4.2.11). Catalysed by 2,3-bisphosphoglycerate-dependent phosphoglycerate mutase: LOC145585277 (145585277), LOC145615132 (145615132), LOC145638142 (145638142).
- Links sn-Glycerol 3-phosphate and Glycerol. sn-Glycerol 3-phosphate + H2O <=> Glycerol + Orthophosphate (R00841, EC 3.1.3.21). Catalysed by (DL)-glycerol-3-phosphatase: LOC145581871 (145581871).
- 1,2-Diacyl-sn-glycerol <=> Phosphatidate. Phosphatidate + H2O <=> 1,2-Diacyl-sn-glycerol + Orthophosphate (R02239, EC 3.1.3.4). Catalysed by phosphatidate phosphatase LPIN: LOC145570449 (145570449), LOC145586341 (145586341), LOC145613528 (145613528), LOC145616461 (145616461), LOC145623988 (145623988), LOC145639053 (145639053).
- Phosphatidylethanolamine <=> Phosphatidate. Phosphatidylethanolamine + H2O <=> Ethanolamine + Phosphatidate (R02051, EC 3.1.4.4). Catalysed by phospholipase D1/2: LOC145558737 (145558737), LOC145589757 (145589757), LOC145620210 (145620210); phospholipase D3/4: LOC145555595 (145555595), LOC145595758 (145595758).
- Phosphatidylcholine <=> Phosphatidate. Phosphatidylcholine + H2O <=> Phosphatidate + Choline (R01310, EC 3.1.4.4). Catalysed by phospholipase D1/2: LOC145558737, LOC145589757, LOC145620210; phospholipase D3/4: LOC145555595, LOC145595758.
- Phosphatidate <=> 1-Acyl-sn-glycerol 3-phosphate. Phosphatidate + CoA <=> 1-Acyl-sn-glycerol 3-phosphate + Acyl-CoA (R02241, EC 2.3.1.51). Catalysed by lysocardiolipin and lysophospholipid acyltransferase: LOC145560217 (145560217), LOC145584998 (145584998), LOC145588112 (145588112), LOC145614679 (145614679), LOC145620425 (145620425), LOC145637845 (145637845); lysophosphatidic acid acyltransferase / lysophosphatidylinositol acyltransferase: LOC145575874 (145575874), LOC145582360 (145582360), LOC145604793 (145604793), LOC145606704 (145606704), LOC145626273 (145626273), LOC145632231 (145632231).
- Phosphatidylcholine <=> 1,2-Diacyl-sn-glycerol. Phosphatidylcholine + H2O <=> 1,2-Diacyl-sn-glycerol + Choline phosphate (R01312, EC 3.1.4.3). Catalysed by phospholipase C: LOC145568644 (145568644), LOC145570083 (145570083), LOC145584390 (145584390), LOC145585519 (145585519), LOC145586643 (145586643), LOC145586809 (145586809), LOC145597845 (145597845), LOC145603443 (145603443), LOC145613509 (145613509), LOC145613564 (145613564), LOC145616300 (145616300), LOC145624643 (145624643), LOC145628500 (145628500), LOC145638363 (145638363), LOC145638364 (145638364), LOC145638365 (145638365).
- Links 1,2-Diacyl-sn-glycerol and Triacylglycerol. Phospholipid + 1,2-Diacyl-sn-glycerol <=> Lysophospholipid + Triacylglycerol (R05333, EC 2.3.1.158). Catalysed by phospholipid:diacylglycerol acyltransferase: LOC145570147 (145570147), LOC145580036 (145580036), LOC145610322 (145610322), LOC145617752 (145617752), LOC145624405 (145624405), LOC145634550 (145634550).
- Phosphatidylcholine <=> (9Z,12Z,15Z)-Octadecatrienoic acid. Phosphatidylcholine + H2O <=> 1-Acyl-sn-glycero-3-phosphocholine + (9Z,12Z,15Z)-Octadecatrienoic acid (R07859, EC 3.1.1.4). Catalysed by secretory phospholipase A2: LOC145578678 (145578678), LOC145578679 (145578679), LOC145611706 (145611706), LOC145612782 (145612782), LOC145634188 (145634188), LOC145635507 (145635507).
- Phosphatidylcholine <=> (9Z,12Z,15Z)-Octadecatrienoic acid. Phosphatidylcholine + H2O <=> 2-Acyl-sn-glycero-3-phosphocholine + (9Z,12Z,15Z)-Octadecatrienoic acid (R07860, EC 3.1.1.32). Catalysed by phospholipase A1: LOC145584406 (145584406); phospholipase A1: LOC145575991 (145575991), LOC145580181 (145580181), LOC145604972 (145604972), LOC145610085 (145610085), LOC145626347 (145626347).
- Phosphatidylethanolamine <=> 1,2-Diacyl-sn-glycerol. Phosphatidylethanolamine + H2O <=> 1,2-Diacyl-sn-glycerol + Ethanolamine phosphate (R02052, EC 3.1.4.3). Catalysed by phospholipase C: LOC145568644, LOC145570083, LOC145584390, LOC145585519, LOC145586643, LOC145586809, LOC145597845, LOC145603443, LOC145613509, LOC145613564, LOC145616300, LOC145624643, LOC145628500, LOC145638363, LOC145638364, LOC145638365.
